1091045.3 (emmamglass/PATHGENN): Fatty Acid Degradation
Organism: Cutibacterium acnes subsp. defendens ATCC 11828
7 reactions and 11 genes.
The model file names no subsystems; reactions are grouped by the subsystem or pathway that their identifiers have in BiGG, VMH, KEGG or MetaCyc, so a group may be only a fragment of its pathway.
Identifiers like fnu:FN1424 are KEGG genes, often of other species, which seem to stand in for this genome's matching genes.

- Butyryl-CoA + FAD <=> Crotonyl-CoA + FADH2 in the cytosol. Butanoyl-CoA:oxygen 2-oxidoreductase (EC 1.3.3.6, 1.3.8.1, 1.3.99.-), encoded by fnu:FN1424 or cdo:CDOO_09020 or gtn:GTNG_3338.
- H2O + Crotonyl-CoA <=> (S)-3-Hydroxybutyryl-CoA in the cytosol. Probable Enoyl-Coa Hydratase/Isomerase (EC 4.2.1.-, 4.2.1.17, 4.2.1.55), encoded by pad:TIIST44_02280 or dex:HWD60_13890.
- 1-Alcohol + NAD <=> RCHO + NADH + H+ in the cytosol. primary_alcohol:NAD+ oxidoreductase (EC 1.1.1.1, 1.1.1.71), encoded by bul:BW21_1944 or cma:Cmaq_1719 or msg:MSMEI_6651 or wei:EQG49_11970 or reh:H16_B1699.
- H2O + NAD + RCHO <=> Fatty acid + NADH + 2 H+ in the cytosol. Aldehyde:NAD+ oxidoreductase (EC 1.2.1.3, 1.2.1.5), encoded by sld:T261_0279.
- FADH2 + (2E)-Dodecenoyl-CoA => Lauroyl-CoA + FAD in the cytosol. Lauroyl-CoA:(acceptor) 2,3-oxidoreductase (EC 1.3.3.6, 1.3.99.-, 1.3.99.13), encoded by cdo:CDOO_09020.
- FADH2 + (2E)-Octenoyl-CoA => Octanoyl-CoA + FAD in the cytosol. Octanoyl-CoA:oxygen 2-oxidoreductase (EC 1.3.3.6, 1.3.99.-, 1.3.99.13), encoded by cdo:CDOO_09020.
- FADH2 + (2E)-Decenoyl-CoA => Decanoyl-CoA + FAD in the cytosol. Decanoyl-CoA:(acceptor) 2,3-oxidoreductase (EC 1.3.3.6, 1.3.99.-, 1.3.99.13), encoded by cdo:CDOO_09020.